One subsystem of Pseudomonas_E_iridis_S35_bc30__testmultiplegenomes_RAST_fbamodel_SEED_model (TheMEMOLab/SalmonMicrobialGenomeAtlas_SMGA), a genome-scale metabolic model of an organism or community that the file does not name: 8 reactions and 11 genes.
The model file names no subsystems; reactions are grouped by the subsystem or pathway that their identifiers have in BiGG, VMH, KEGG or MetaCyc, so a group may be only a fragment of its pathway.

- Malonyl-acyl-carrierprotein- + Malonyl-acp-methyl-ester <-> CO2 + ACP + 3-Ketoglutaryl-ACP-methyl-ester in the cytosol_0. 3 oxo glutaryl acp methyl ester synthase, encoded by Pseudomonas_E_iridis_S35_bc30__testmultiplegenomes.RAST.CDS.1321 or Pseudomonas_E_iridis_S35_bc30__testmultiplegenomes.RAST.CDS.5099 or (Pseudomonas_E_iridis_S35_bc30__testmultiplegenomes.RAST.CDS.1386 or Pseudomonas_E_iridis_S35_bc30__testmultiplegenomes.RAST.CDS.1499) or Pseudomonas_E_iridis_S35_bc30__testmultiplegenomes.RAST.CDS.5096 or Pseudomonas_E_iridis_S35_bc30__testmultiplegenomes.RAST.CDS.5078.
- NADPH + H+ + 3-Ketoglutaryl-ACP-methyl-ester <-> NADP + 3-Hydroxyglutaryl-ACP-methyl-ester in the cytosol_0. 3-oxo-glutaryl-[acp] methyl ester reductase (EC 1.1.1.100), encoded by Pseudomonas_E_iridis_S35_bc30__testmultiplegenomes.RAST.CDS.5098 or Pseudomonas_E_iridis_S35_bc30__testmultiplegenomes.RAST.CDS.1384.
- 3-Hydroxyglutaryl-ACP-methyl-ester -> H2O + Enoylglutaryl-ACP-methyl-esters in the cytosol_0. RXN-11477 (EC 4.2.1.59), encoded by Pseudomonas_E_iridis_S35_bc30__testmultiplegenomes.RAST.CDS.4376.
- NADPH + H+ + Enoylglutaryl-ACP-methyl-esters <-> NADP + Glutaryl-ACP-methyl-esters in the cytosol_0. RXN-11478 (EC 1.3.1.10), encoded by Pseudomonas_E_iridis_S35_bc30__testmultiplegenomes.RAST.CDS.3094.
- Malonyl-acyl-carrierprotein- + Glutaryl-ACP-methyl-esters -> CO2 + ACP + 3-Ketopimeloyl-ACP-methyl-esters in the cytosol_0. RXN-11479 (EC 2.3.1.41), encoded by Pseudomonas_E_iridis_S35_bc30__testmultiplegenomes.RAST.CDS.1321 or Pseudomonas_E_iridis_S35_bc30__testmultiplegenomes.RAST.CDS.5096 or Pseudomonas_E_iridis_S35_bc30__testmultiplegenomes.RAST.CDS.5078 or Pseudomonas_E_iridis_S35_bc30__testmultiplegenomes.RAST.CDS.5099.
- NADPH + H+ + 3-Ketopimeloyl-ACP-methyl-esters <-> NADP + 3-hydroxypimeloyl-ACP-methyl-esters in the cytosol_0. 3-oxo-pimeloyl-[acp] methyl ester reductase (EC 1.1.1.100), encoded by Pseudomonas_E_iridis_S35_bc30__testmultiplegenomes.RAST.CDS.5098 or Pseudomonas_E_iridis_S35_bc30__testmultiplegenomes.RAST.CDS.1384.
- 3-hydroxypimeloyl-ACP-methyl-esters -> H2O + Enoylpimeloyl-ACP-methyl-esters in the cytosol_0. RXN-11481 (EC 4.2.1.59), encoded by Pseudomonas_E_iridis_S35_bc30__testmultiplegenomes.RAST.CDS.4376.
- 2 S-Adenosyl-L-methionine + L-Cysteine + Dethiobiotin -> L-Alanine + 2 L-Methionine + BIOT + 2 5'-Deoxyadenosine in the cytosol_0. biotin synthase (EC 2.8.1.6), encoded by Pseudomonas_E_iridis_S35_bc30__testmultiplegenomes.RAST.CDS.303.

Subsystem: biotin biosynthesis I